Reactions with no subsystem in an organism or community that the file does not name (part 10 of 10)
Subsystem of Model Exported from COBRA Toolbox (pwendering/COMMIT), a genome-scale metabolic model of an organism or community that the file does not name. It holds 2029 reactions and 1324 genes.

1816. MNXR102349_e
   H2O + 1,2-ditetradec-7-enoyl-sn-glycerol 3-phosphate => 1,2-Diacyl-sn-glycerol (ditetradec-7-enoyl, n-C14:1) + Phosphate  (extracellular space)

1817. MNXR102350_e
   1,2-dihexadecanoyl-sn-glycerol 3-phosphate + H2O => 1,2-Diacyl-sn-glycerol (dihexadecanoyl, n-C16:0) + Phosphate  (extracellular space)

1818. MNXR102353_e
   H2O + 1,2-dihexadec-9-enoyl-sn-glycerol 3-phosphate => 1,2-Diacyl-sn-glycerol (dihexadec-9-enoyl, n-C16:1) + Phosphate  (extracellular space)

1819. MNXR102354_e
   H2O + 1,2-dioctadecanoyl-sn-glycerol 3-phosphate => 1,2-Diacyl-sn-glycerol (dioctadecanoyl, n-C18:0) + Phosphate  (extracellular space)
   Genes: Soil531|Soil531.peg.2347

1820. MNXR102560_e
   H2O + Phosphatidylglycerophosphate (didodecanoyl, n-C12:0) => Phosphatidylglycerol (didodecanoyl, n-C12:0) + Phosphate  (extracellular space)

1821. MNXR102981_e
   Phosphatidylglycerol (didodecanoyl, n-C12:0) + H2O => H+ + Dodecanoate (n-C12:0) + 2-Acyl-sn-glycero-3-phosphoglycerol (n-C12:0)  (extracellular space)

1822. MNXR102561_e
   H2O + Phosphatidylglycerophosphate (ditetradecanoyl, n-C14:0) => Phosphatidylglycerol (ditetradecanoyl, n-C14:0) + Phosphate  (extracellular space)

1823. MNXR102982_e
   H2O + Phosphatidylglycerol (ditetradecanoyl, n-C14:0) => H+ + Tetradecanoate (n-C14:0) + 2-Acyl-sn-glycero-3-phosphoglycerol (n-C14:0)  (extracellular space)

1824. MNXR103004_e
   H2O + Phosphatidylglycerol (ditetradecanoyl, n-C14:0) => H+ + Tetradecanoate (n-C14:0) + 1-Acyl-sn-glycero-3-phosphoglycerol (n-C14:0)  (extracellular space)

1825. MNXR101156_e
   H2O + 1-Acyl-sn-glycero-3-phosphoglycerol (n-C14:0) => H+ + Tetradecanoate (n-C14:0) + Glycerophosphoglycerol  (extracellular space)

1826. MNXR102562_e
   H2O + Phosphatidylglycerophosphate (ditetradec-7-enoyl, n-C14:1) => Phosphatidylglycerol (ditetradec-7-enoyl, n-C14:1) + Phosphate  (extracellular space)

1827. MNXR102983_e
   H2O + Phosphatidylglycerol (ditetradec-7-enoyl, n-C14:1) => H+ + 2-Acyl-sn-glycero-3-phosphoglycerol (n-C14:1) + Tetradecenoate (n-C14:1)  (extracellular space)

1828. MNXR102563_e
   H2O + Phosphatidylglycerophosphate (dihexadecanoyl, n-C16:0) => Phosphatidylglycerol (dihexadecanoyl, n-C16:0) + Phosphate  (extracellular space)

1829. MNXR102984_e
   H2O + Phosphatidylglycerol (dihexadecanoyl, n-C16:0) => H+ + Hexadecanoate (n-C16:0) + 2-Acyl-sn-glycero-3-phosphoglycerol (n-C16:0)  (extracellular space)

1830. MNXR103006_e
   H2O + Phosphatidylglycerol (dihexadecanoyl, n-C16:0) => H+ + Hexadecanoate (n-C16:0) + 1-Acyl-sn-glycero-3-phosphoglycerol (n-C16:0)  (extracellular space)

1831. MNXR101158_e
   H2O + 1-Acyl-sn-glycero-3-phosphoglycerol (n-C16:0) => H+ + Hexadecanoate (n-C16:0) + Glycerophosphoglycerol  (extracellular space)

1832. MNXR102565_e
   H2O + Phosphatidylglycerophosphate (dihexadec-9-enoyl, n-C16:1) => Phosphatidylglycerol (dihexadec-9-enoyl, n-C16:1) + Phosphate  (extracellular space)

1833. MNXR102985_e
   H2O + Phosphatidylglycerol (dihexadec-9-enoyl, n-C16:1) => H+ + 2-Acyl-sn-glycero-3-phosphoglycerol (n-C16:1) + Hexadecenoate (n-C16:1)  (extracellular space)

1834. MNXR102566_e
   H2O + Phosphatidylglycerophosphate (dioctadecanoyl, n-C18:0) => Phosphatidylglycerol (dioctadecanoyl, n-C18:0) + Phosphate  (extracellular space)

1835. MNXR102986_e
   H2O + Phosphatidylglycerol (dioctadecanoyl, n-C18:0) => H+ + 2-Acyl-sn-glycero-3-phosphoglycerol (n-C18:0) + Octadecanoate (n-C18:0)  (extracellular space)

1836. MNXR102567_e
   H2O + Phosphatidylglycerophosphate (dioctadec-11-enoyl, n-C18:1) => Phosphatidylglycerol (dioctadec-11-enoyl, n-C18:1) + Phosphate  (extracellular space)

1837. MNXR102987_e
   Phosphatidylglycerol (dioctadec-11-enoyl, n-C18:1) + H2O => H+ + Octadecenoate (n-C18:1) + 2-Acyl-sn-glycero-3-phosphoglycerol (n-C18:1)  (extracellular space)

1838. MNXR102974_e
   H2O + Phosphatidylethanolamine (didodecanoyl, n-C12:0) => H+ + Dodecanoate (n-C12:0) + 2-Acyl-sn-glycero-3-phosphoethanolamine (n-C12:0)  (extracellular space)

1839. MNXR102976_e
   H2O + Phosphatidylethanolamine (ditetradec-7-enoyl, n-C14:1) => H+ + 2-Acyl-sn-glycero-3-phosphoethanolamine (n-C14:1) + Tetradecenoate (n-C14:1)  (extracellular space)

1840. MNXR102977_e
   H2O + Phosphatidylethanolamine (dihexadecanoyl, n-C16:0) => H+ + Hexadecanoate (n-C16:0) + 2-Acyl-sn-glycero-3-phosphoethanolamine (n-C16:0)  (extracellular space)

1841. MNXR102978_e
   H2O + Phosphatidylethanolamine (dihexadec-9enoyl, n-C16:1) => H+ + 2-Acyl-sn-glycero-3-phosphoethanolamine (n-C16:1) + Hexadecenoate (n-C16:1)  (extracellular space)

1842. MNXR102979_e
   H2O + Phosphatidylethanolamine (dioctadecanoyl, n-C18:0) => H+ + Octadecanoate (n-C18:0) + 2-Acyl-sn-glycero-3-phosphoethanolamine (n-C18:0)  (extracellular space)

1843. MNXR102995_e
   H2O + 1,2-dioctadec-11-enoyl-sn-glycerol 3-phosphate => H+ + Octadecenoate (n-C18:1) + 1-octadec-11-enoyl-sn-glycerol 3-phosphate  (extracellular space)

1844. MNXR101147_e
   H2O + 1-octadec-11-enoyl-sn-glycerol 3-phosphate => H+ + Octadecenoate (n-C18:1) + Glycerol 3-phosphate  (extracellular space)

1845. MNXR102997_e
   H2O + Phosphatidylethanolamine (ditetradecanoyl, n-C14:0) => H+ + Tetradecanoate (n-C14:0) + 1-Acyl-sn-glycero-3-phosphoethanolamine (n-C14:0)  (extracellular space)

1846. MNXR101149_e
   H2O + 1-Acyl-sn-glycero-3-phosphoethanolamine (n-C14:0) => H+ + Tetradecanoate (n-C14:0) + Sn-Glycero-3-phosphoethanolamine  (extracellular space)

1847. MNXR100808_c
   Diphosphate + H2O => H+ + 2 Phosphate  (cytosol)
   Genes: Soil531|Soil531.peg.2857

1848. MNXR103113_c
   Diphosphate + ATP => Inorganic triphosphate + ADP  (cytosol)
   Genes: Soil531|Soil531.peg.2464

1849. MNXR103394_c
   H+ + Ubiquinone + NADPH => Ubiquinol + NADP+  (cytosol)
   Genes: Soil531|Soil531.peg.2715

1850. MNXR104240_c
   H+ + ATP + Sulfate => Diphosphate + Adenosine 5'-phosphosulfate  (cytosol)
   Genes: Soil531|Soil531.peg.5735 or Soil531|Soil531.peg.5736

1851. MNXR95159_c
   Adenosine 5'-phosphosulfate + ATP => H+ + 3'-Phosphoadenylyl sulfate + ADP  (cytosol)
   Genes: Soil531|Soil531.peg.5784

1852. MNXR96322_c
   H2O + 3'-Phosphoadenylyl sulfate <=> Adenosine 5'-phosphosulfate + Phosphate  (cytosol)
   Genes: Soil531|Soil531.peg.3314 or Soil531|Soil531.peg.734

1853. MNXR104241_c
   H2O + ATP + GTP + Sulfate => Diphosphate + Adenosine 5'-phosphosulfate + GDP + Phosphate  (cytosol)

1854. MNXR104300_c
   N-Succinyl-LL-2,6-diaminoheptanedioate + H2O => Succinate + LL-2,6-Diaminoheptanedioate  (cytosol)

1855. MNXR104338_c
   D-Serine => Ammonium + Pyruvate  (cytosol)
   Genes: Soil531|Soil531.peg.2294 and Soil531|Soil531.peg.2295

1856. MNXR138876_c
   Thiamin + H2O => H+ + 4-Amino-5-hydroxymethyl-2-methylpyrimidine + 4-Methyl-5-(2-hydroxyethyl)-thiazole  (cytosol)

1857. MNXR105042_c
   H2O + Undecaprenyl diphosphate => H+ + Undecaprenyl phosphate + Phosphate  (cytosol)
   Genes: Soil531|Soil531.peg.1212

1858. MNXR104630_c
   Ubiquinone-8 + FADH2 => H+ + Ubiquinol-8 + FAD  (cytosol)
   Genes: Soil531|Soil531.peg.2291 or (Soil531|Soil531.peg.2292 and Soil531|Soil531.peg.629) or Soil531|Soil531.peg.869

1859. MNXR134335_c
   H+ + ALCTT => ACTN + CO2  (cytosol)
   Genes: Soil531|Soil531.peg.2109 and Soil531|Soil531.peg.2110

1860. MNXR141834_c
   3 H2O + GTP => 3 H+ + Diphosphate + Formate + 2 5 Diamino 6 5 phosphoribosylamino 4 pyrimidineone  (cytosol)
   Genes: Soil531|Soil531.peg.2506

1861. MNXR141996_c
   H+ + H2O + 2 5 Diamino 6 5 phosphoribosylamino 4 pyrimidineone => Ammonium + 5-Amino-6-(5'-phosphoribosylamino)uracil  (cytosol)
   Genes: Soil531|Soil531.peg.4565 or Soil531|Soil531.peg.804 or Soil531|Soil531.peg.252 or Soil531|Soil531.peg.3700 or Soil531|Soil531.peg.205 or Soil531|Soil531.peg.1556 or Soil531|Soil531.peg.5452 or Soil531|Soil531.peg.82 or Soil531|Soil531.peg.4604 or Soil531|Soil531.peg.5156 or Soil531|Soil531.peg.1818 or Soil531|Soil531.peg.3593 or Soil531|Soil531.peg.805 or Soil531|Soil531.peg.3931 or Soil531|Soil531.peg.4951 or Soil531|Soil531.peg.2289

1862. MNXR100453_c
   H2O + GTP => H+ + Formate + 7 8 Dihydroneopterin 3 triphosphate  (cytosol)
   Genes: Soil531|Soil531.peg.629 or (Soil531|Soil531.peg.869 and Soil531|Soil531.peg.2291) or Soil531|Soil531.peg.2292

1863. MNXR96455_c
   2 Hydrogen peroxide => 2 H2O + O2  (cytosol)
   Genes: Soil531|Soil531.peg.5568

1864. MNXR139064_c
   H+ + NADH + Dihydrobiopterin <=> Tetrahydrobiopterin + NAD+  (cytosol)
   Genes: Soil531|Soil531.peg.5916

1865. MNXR139065_c
   H+ + NADPH + Dihydrobiopterin <=> NADP+ + Tetrahydrobiopterin  (cytosol)
   Genes: Soil531|Soil531.peg.1487 or Soil531|Soil531.peg.716

1866. MNXR134508_c
   2 3 Dihydroxy 3 methylvalerate => H2O + (S)-3-Methyl-2-oxopentanoate  (cytosol)
   Genes: Soil531|Soil531.peg.2653

1867. MNXR134594_c
   Sirohydrochlorin + Co2+ <=> 2 H+ + Cobalt precorrin 2  (cytosol)
   Genes: Soil531|Soil531.peg.2615

1868. MNXR112905_c
   H+ + Malonate => CO2 + Acetate  (cytosol)
   Genes: Soil531|Soil531.peg.5916

1869. MNXR99561_c
   4 H+ + 4 Fe2+ + O2 <=> 4 Fe3+ + 2 H2O  (cytosol)
   Genes: Soil531|Soil531.peg.5874 or Soil531|Soil531.peg.5215

1870. MNXR142315_c
   H+ + H2O + L 2 Lysophosphatidylethanolamine => Octadecanoate (n-C18:0) + Glycerophosphoethanolamine  (cytosol)
   Genes: Soil531|Soil531.peg.3917 or Soil531|Soil531.peg.4900 or Soil531|Soil531.peg.5760 or Soil531|Soil531.peg.5813 or Soil531|Soil531.peg.3466 or Soil531|Soil531.peg.2541 or Soil531|Soil531.peg.414 or Soil531|Soil531.peg.4927

1871. MNXR100010_c
   Stachyose + H2O => D-Galactose + Raffinose  (cytosol)
   Genes: Soil531|Soil531.peg.2189

1872. MNXR103419_c
   H2O + Raffinose => Sucrose + D-Galactose  (cytosol)
   Genes: Soil531|Soil531.peg.1934 or Soil531|Soil531.peg.4877 or Soil531|Soil531.peg.59

1873. MNXR138841_c
   Sucrose + H2O => D-Glucose + D-Fructose  (cytosol)
   Genes: Soil531|Soil531.peg.481

1874. MNXR139979_c
   Sucrose + H2O => β-D-fructofuranose + D-glucopyranose  (cytosol)
   Genes: Soil531|Soil531.peg.2827

1875. MNXR95167_c
   β-D-fructofuranose + ATP => H+ + ADP + β-D-fructofuranose 6-phosphate  (cytosol)
   Genes: Soil531|Soil531.peg.394

1876. MNXR104242_c
   2 Sucrose + H2O <=> β-D-fructofuranose + alpha-D-glucopyranose  (cytosol)
   Genes: Soil531|Soil531.peg.4775 or Soil531|Soil531.peg.1440

1877. MNXR140540_c
   2 Sucrose + ATP <=> H+ + ADP + 2 Sucrose 6-phosphate  (cytosol)
   Genes: Soil531|Soil531.peg.4469

1878. MNXR138350_c
   H2O + Sucrose 6-phosphate => D-Glucose 6-phosphate + D-Fructose  (cytosol)
   Genes: Soil531|Soil531.peg.4921

1879. MNXR139974_c
   H2O + 2 Sucrose 6-phosphate => β-D-fructofuranose + Beta D glucose 6 phosphate  (cytosol)
   Genes: Soil531|Soil531.peg.442

1880. MNXR141001_c
   an [HPr protein]-Nπ-phospho-L-histidine + 2 Sucrose => an [HPr]-L-histidine + 2 Sucrose 6-phosphate  (cytosol)
   Genes: Soil531|Soil531.peg.2044

1881. MNXR138738_c
   H2O + Raffinose => Melibiose + D-Fructose  (cytosol)
   Genes: Soil531|Soil531.peg.4877 or Soil531|Soil531.peg.59

1882. MNXR139103_c
   H2O + Raffinose => Melibiose + D-Fructose  (cytosol)
   Genes: Soil531|Soil531.peg.2508 and Soil531|Soil531.peg.2507

1883. MNXR138935_c
   H2O + GTP => Formamidopyrimidine nucleoside triphosphate  (cytosol)
   Genes: Soil531|Soil531.peg.3970

1884. MNXR138966_c
   Fe2+ + Protoporphyrin <=> 2 H+ + Heme  (cytosol)
   Genes: Soil531|Soil531.peg.4951 or Soil531|Soil531.peg.2289 or Soil531|Soil531.peg.805 or Soil531|Soil531.peg.3931 or Soil531|Soil531.peg.3593 or Soil531|Soil531.peg.1818 or Soil531|Soil531.peg.4604 or Soil531|Soil531.peg.5156 or Soil531|Soil531.peg.82 or Soil531|Soil531.peg.252 or Soil531|Soil531.peg.4565 or Soil531|Soil531.peg.804 or Soil531|Soil531.peg.5452 or Soil531|Soil531.peg.1556 or Soil531|Soil531.peg.3700 or Soil531|Soil531.peg.205

1885. MNXR139885_c
   2 Hydrogen peroxide + Fe-coproporphyrin III <=> 2 CO2 + 4 H2O + Heme  (cytosol)
   Genes: Soil531|Soil531.peg.2683 or Soil531|Soil531.peg.2868 or Soil531|Soil531.peg.3433

1886. MNXR107913_c
   H+ + ALCTT + NADPH <=> NADP+ + 2 3 Dihydroxy isovalerate  (cytosol)
   Genes: Soil531|Soil531.peg.4258

1887. MNXR106867_c
   2 3 Dihydroxy isovalerate => H2O + 3-Methyl-2-oxobutanoate  (cytosol)
   Genes: Soil531|Soil531.peg.1429

1888. MNXR115599_c
   R 3 Hydroxybutanoyl acyl carrier protein => H2O + a (2E)-but-2-enoyl-[acp]  (cytosol)
   Genes: Soil531|Soil531.peg.572 or Soil531|Soil531.peg.432 or Soil531|Soil531.peg.2798 or Soil531|Soil531.peg.528

1889. MNXR96119_c
   ATP + GDP => GTP + ADP  (cytosol)
   Genes: Soil531|Soil531.peg.2696

1890. MNXR100088_c
   ATP + GDP => ppGpp + AMP  (cytosol)
   Genes: Soil531|Soil531.peg.1341 or Soil531|Soil531.peg.17

1891. MNXR103109_c
   ppGpp + H2O => H+ + Diphosphate + GDP  (cytosol)
   Genes: Soil531|Soil531.peg.3293

1892. MNXR100457_c
   ATP + GTP => AMP + Guanosine 3'-diphosphate 5'-triphosphate  (cytosol)
   Genes: Soil531|Soil531.peg.152

1893. MNXR100094_c
   Guanosine 3'-diphosphate 5'-triphosphate + H2O => H+ + Diphosphate + GTP  (cytosol)
   Genes: Soil531|Soil531.peg.5141

1894. MNXR100099_c
   Guanosine 3'-diphosphate 5'-triphosphate + H2O => H+ + ppGpp + Phosphate  (cytosol)
   Genes: Soil531|Soil531.peg.2759

1895. MNXR107368_c
   H2O + L-Isoleucine + NAD+ => H+ + NADH + Ammonium + (S)-3-Methyl-2-oxopentanoate  (cytosol)
   Genes: Soil531|Soil531.peg.2092 or Soil531|Soil531.peg.2463

1896. MNXR101311_c
   NAD+ + D-Mannitol 1-phosphate => H+ + NADH + β-D-fructofuranose 6-phosphate  (cytosol)
   Genes: Soil531|Soil531.peg.1514

1897. MNXR109188_c
   3,4-dihydroxyphenylglycolaldehyde + H2O + NAD+ => 2 H+ + NADH + 3,4-dihydroxymandelate  (cytosol)
   Genes: Soil531|Soil531.peg.1409

1898. MNXR109189_c
   3,4-dihydroxyphenylglycolaldehyde + H2O + NADP+ <=> H+ + 3,4-dihydroxymandelate + NADPH  (cytosol)
   Genes: Soil531|Soil531.peg.207 or Soil531|Soil531.peg.1457

1899. MNXR109196_c
   3-methoxy-4-hydroxyphenylglycolaldehyde + H2O + NAD+ => 2 H+ + NADH + vanillyl mandelate  (cytosol)
   Genes: Soil531|Soil531.peg.2976

1900. MNXR109197_c
   3-methoxy-4-hydroxyphenylglycolaldehyde + H2O + NADP+ <=> H+ + vanillyl mandelate + NADPH  (cytosol)
   Genes: Soil531|Soil531.peg.2135

1901. MNXR140247_c
   Phosphate => a maltodextrin + α-D-glucopyranose 1-phosphate  (cytosol)
   Genes: Soil531|Soil531.peg.572 or Soil531|Soil531.peg.432 or Soil531|Soil531.peg.2798 or Soil531|Soil531.peg.532

1902. MNXR113698_c
   2 ATP => cyclic di-3',5'-adenylate + 2 Diphosphate  (cytosol)
   Genes: Soil531|Soil531.peg.782

1903. RXN-19814_c
   cyclic di-3',5'-adenylate + H2O => H+ + 5'-O-phosphonoadenylyl-(3'→5')-adenosine  (cytosol)
   Genes: Soil531|Soil531.peg.151

1904. RXN-19815_c
   H2O + 5'-O-phosphonoadenylyl-(3'→5')-adenosine => H+ + 2 AMP  (cytosol)
   Genes: Soil531|Soil531.peg.2123 or Soil531|Soil531.peg.2297 or Soil531|Soil531.peg.3303 or Soil531|Soil531.peg.3963

1905. MNXR119463_c
   D-Serine => H2O + 2-aminoprop-2-enoate  (cytosol)
   Genes: Soil531|Soil531.peg.2659

1906. MNXR119464_c
   an L-cysteine-S-conjugate => 2-aminoprop-2-enoate + a thiol  (cytosol)
   Genes: Soil531|Soil531.peg.2183

1907. MNXR101798_c
   H2O + NADP+ => NAD+ + Phosphate  (cytosol)
   Genes: Soil531|Soil531.peg.1238 or Soil531|Soil531.peg.789

1908. MNXR122011_c
   a [2-oxoglutarate dehydrogenase E2 protein] N6-dihydrolipoyl-L-lysine + NAD+ => H+ + NADH + a [2-oxoglutarate dehydrogenase E2 protein] N6-lipoyl-L-lysine  (cytosol)
   Genes: Soil531|Soil531.peg.2508 or Soil531|Soil531.peg.2509 or Soil531|Soil531.peg.2507

1909. MNXR122012_c
   an [apo BCAA dehydrogenase E2 protein] N6-dihydrolipoyl-L-lysine + NAD+ <=> H+ + NADH + an [apo BCAA dehydrogenase E2 protein] N6-lipoyl-L-lysine  (cytosol)
   Genes: Soil531|Soil531.peg.572 or Soil531|Soil531.peg.432 or Soil531|Soil531.peg.2798 or Soil531|Soil531.peg.532

1910. MNXR140934_c
   Phosphate => 1,4-alpha-D-glucan + α-D-glucopyranose 1-phosphate  (cytosol)
   Genes: Soil531|Soil531.peg.2672

1911. MNXR111638_c
   2 GTP => 2 Diphosphate + cyclic di-3',5'-guanylate  (cytosol)
   Genes: Soil531|Soil531.peg.1466 or Soil531|Soil531.peg.2087 or Soil531|Soil531.peg.1465 or Soil531|Soil531.peg.251

1912. MNXR112477_c
   H2O + cyclic di-3',5'-guanylate => H+ + 5-Phosphoguanylyl(3->5)guanosine  (cytosol)
   Genes: Soil531|Soil531.peg.5217

1913. RXN66-598_c
   O2 + caffeine + a reduced [NADPH-hemoprotein reductase] => H2O + Formaldehyde + paraxanthine + an oxidized [NADPH-hemoprotein reductase]  (cytosol)
   Genes: Soil531|Soil531.peg.1317

1914. MNXR94831_c
   3,4-dihydroxyphenylacetaldehyde + H2O + NAD+ => 2 H+ + NADH + 3-4-Dihydroxyphenylacetate  (cytosol)
   Genes: Soil531|Soil531.peg.923 or Soil531|Soil531.peg.829

1915. MNXR94839_c
   3,4-dihydroxyphenylacetaldehyde + H2O + NADP+ <=> H+ + NADPH + 3-4-Dihydroxyphenylacetate  (cytosol)
   Genes: Soil531|Soil531.peg.986

1916. MNXR101935_c
   UDP + ATP => UTP + ADP  (cytosol)
   Genes: Soil531|Soil531.peg.1961

1917. MNXR96944_c
   UTP + Ammonium + ATP => 2 H+ + CTP + ADP + Phosphate  (cytosol)
   Genes: Soil531|Soil531.peg.3240

1918. MNXR102055_c
   UTP + H2O => H+ + Diphosphate + UMP  (cytosol)
   Genes: Soil531|Soil531.peg.2767 or Soil531|Soil531.peg.5588

1919. MNXR101933_c
   UTP + H2O => H+ + UDP + Phosphate  (cytosol)
   Genes: Soil531|Soil531.peg.83

1920. MNXR105174_c
   UTP + 2 H2O => 2 H+ + UMP + 2 Phosphate  (cytosol)
   Genes: Soil531|Soil531.peg.1934 or Soil531|Soil531.peg.3805 or Soil531|Soil531.peg.4877

1921. MNXR106950_c
   HMG CoA => Acetoacetate + Acetyl-CoA  (cytosol)
   Genes: Soil531|Soil531.peg.5338

1922. MNXR112370_c
   H+ + NADPH + 2,5-didehydro-D-gluconate => 2-keto-L-gulonate + NADP+  (cytosol)
   Genes: Soil531|Soil531.peg.3259

1923. MNXR140925_c
   (+)-5-chloromuconolactone => H+ + 2 Chloride + trans-dienelactone  (cytosol)
   Genes: Soil531|Soil531.peg.3756

1924. MNXR110584_c
   2-chloro-cis,cis-muconate <=> 2 Chloride + trans-dienelactone  (cytosol)
   Genes: Soil531|Soil531.peg.4282

1925. MNXR112574_c
   2 H+ + 2 NADH + 2,3,5-Trichloromaleylacetate <=> 2,4-Dichloro-3-oxoadipate + 2 Chloride + 2 NAD+  (cytosol)
   Genes: Soil531|Soil531.peg.846

1926. MNXR112575_c
   2 H+ + 2 NADPH + 2,3,5-Trichloromaleylacetate <=> 2,4-Dichloro-3-oxoadipate + 2 Chloride + 2 NADP+  (cytosol)
   Genes: Soil531|Soil531.peg.982

1927. MNXR105262_c
   xylitol + NAD+ <=> H+ + NADH + D-Xylulose  (cytosol)
   Genes: Soil531|Soil531.peg.4410

1928. MNXR132633_c
   D-Xylose <=> D-Xylulose  (cytosol)
   Genes: Soil531|Soil531.peg.5242

1929. MNXR105253_c
   D-Xylopyranose <=> D-Xylulose  (cytosol)
   Genes: Soil531|Soil531.peg.236

1930. MNXR123040_c
   (+)-5-chloromuconolactone <=> H+ + 2-chloro-cis,cis-muconate  (cytosol)
   Genes: Soil531|Soil531.peg.806

1931. MNXR100458_c
   2 H2O + GTP => 2 H+ + GMP + 2 Phosphate  (cytosol)
   Genes: Soil531|Soil531.peg.2932

1932. MNXR95452_c
   AMP + GTP => GDP + ADP  (cytosol)
   Genes: Soil531|Soil531.peg.419

1933. MNXR96128_c
   2 H2O + ATP => 2 H+ + AMP + 2 Phosphate  (cytosol)
   Genes: Soil531|Soil531.peg.5093

1934. MNXR113131_c
   H+ + 15-cis-4,4'-diapophytoene + FAD => all-trans-4,4'-diapophytofluene + FADH2  (cytosol)
   Genes: Soil531|Soil531.peg.5790

1935. MNXR113154_c
   H+ + all-trans-4,4'-diapophytofluene + FAD => all-trans-4,4'-diapo-zeta-carotene + FADH2  (cytosol)
   Genes: Soil531|Soil531.peg.3947

1936. MNXR113155_c
   H+ + all-trans-4,4'-diapo-zeta-carotene + FAD => all-trans-4,4'-diaponeurosporene + FADH2  (cytosol)
   Genes: Soil531|Soil531.peg.3947

1937. MNXR113156_c
   H+ + all-trans-4,4'-diaponeurosporene + FAD => all-trans-4,4'-diapolycopene + FADH2  (cytosol)
   Genes: Soil531|Soil531.peg.4106

1938. MNXR113103_c
   4 H+ + 15-cis-4,4'-diapophytoene + 4 FAD <=> all-trans-4,4'-diapolycopene + 4 FADH2  (cytosol)
   Genes: Soil531|Soil531.peg.594

1939. MNXR111251_c
   3 H+ + 15-cis-4,4'-diapophytoene + 3 FAD <=> all-trans-4,4'-diaponeurosporene + 3 FADH2  (cytosol)
   Genes: Soil531|Soil531.peg.182

1940. MNXR109851_c
   Sirohydrochlorin + Co2+ => 2 H+ + cobalt-sirohydrochlorin  (cytosol)
   Genes: Soil531|Soil531.peg.1985

1941. MNXR116969_c
   H+ + NADH + 2 an enoylglutaryl-[acp] methyl ester => NAD+ + 2 a glutaryl-[acp] methyl ester  (cytosol)
   Genes: Soil531|Soil531.peg.442

1942. MNXR97906_c
   H+ + NADPH + 2 an enoylglutaryl-[acp] methyl ester <=> NADP+ + 2 a glutaryl-[acp] methyl ester  (cytosol)
   Genes: Soil531|Soil531.peg.1429

1943. MNXR115429_c
   H2O + Pseudolysin-Substrates => 2 H+ + 4 a peptide  (cytosol)
   Genes: Soil531|Soil531.peg.3089

1944. MNXR116970_c
   H+ + NADH + 2 an enoylpimeloyl-[acp] methyl ester => 2 a pimeloyl-[acp] methyl ester + NAD+  (cytosol)
   Genes: Soil531|Soil531.peg.3947

1945. MNXR97945_c
   H+ + NADPH + 2 an enoylpimeloyl-[acp] methyl ester <=> 2 a pimeloyl-[acp] methyl ester + NADP+  (cytosol)
   Genes: Soil531|Soil531.peg.1957 or Soil531|Soil531.peg.144 or Soil531|Soil531.peg.5239

1946. MNXR106443_c
   H2O + NADP+ + 2,5-dioxopentanoate => 2 H+ + 2-Oxoglutarate + NADPH  (cytosol)
   Genes: Soil531|Soil531.peg.2109

1947. MNXR106659_c
   NADP+ + Pretyrosine => CO2 + NADPH + L-Tyrosine  (cytosol)
   Genes: Soil531|Soil531.peg.4808

1948. MNXR123249_c
   H+ + NADH + Ubiquinone => Ubiquinol + NAD+  (cytosol)
   Genes: Soil531|Soil531.peg.3949

1949. MNXR123243_c
   2 Ubiquinol + O2 => 2 Ubiquinone + 2 H2O  (cytosol)
   Genes: Soil531|Soil531.peg.5803 or Soil531|Soil531.peg.5804 or Soil531|Soil531.peg.5805

1950. MNXR109419_c
   H+ + NADPH + 1,4-benzoquinone <=> Hydroquinone + NADP+  (cytosol)
   Genes: Soil531|Soil531.peg.5807 or Soil531|Soil531.peg.5899

1951. MNXR103440_c
   all-trans-retinol + NADP+ <=> H+ + all-trans-retinal + NADPH  (cytosol)
   Genes: Soil531|Soil531.peg.1508

1952. MNXR103439_c
   all-trans-retinol + NAD+ <=> H+ + NADH + all-trans-retinal  (cytosol)
   Genes: Soil531|Soil531.peg.4518 or Soil531|Soil531.peg.4808 or Soil531|Soil531.peg.2302

1953. MNXR112937_c
   FADH2 + O2 => H+ + H2O + FAD  (cytosol)
   Genes: Soil531|Soil531.peg.5144

1954. RXN-19778_c
   Ubiquinol + Hydrogen peroxide => Ubiquinone + 2 H2O  (cytosol)
   Genes: Soil531|Soil531.peg.430

1955. MNXR109606_c
   H+ + 6-methylpretetramide + O2 + NADPH => H2O + NADP+ + 4-hydroxy-6-methylpretetramide  (cytosol)
   Genes: Soil531|Soil531.peg.982

1956. MNXR109605_c
   H+ + O2 + 4-hydroxy-6-methylpretetramide + NADPH => H2O + 4-dedimethylamino-4-oxoanhydrotetracycline + NADP+  (cytosol)
   Genes: Soil531|Soil531.peg.4591

1957. MNXR112627_c
   2 H+ + 6-methylpretetramide + 2 O2 + 2 NADPH <=> 2 H2O + 4-dedimethylamino-4-oxoanhydrotetracycline + 2 NADP+  (cytosol)
   Genes: Soil531|Soil531.peg.3756

1958. MNXR114023_c
   propan-2-ol + NAD+ <=> H+ + NADH + acetone  (cytosol)
   Genes: Soil531|Soil531.peg.3984 or Soil531|Soil531.peg.4443

1959. MNXR95712_c
   propan-2-ol + NADP+ <=> H+ + acetone + NADPH  (cytosol)
   Genes: Soil531|Soil531.peg.1807 or Soil531|Soil531.peg.3869 or Soil531|Soil531.peg.4114 or Soil531|Soil531.peg.5787

1960. MNXR120970_c
   2 H+ + 2 Hydrogen peroxide + Fe-coproporphyrin III => 2 CO2 + 4 H2O + Protoheme  (cytosol)
   Genes: Soil531|Soil531.peg.5696

1961. MNXR95743_c
   H2O + phenylacetaldehyde + NAD+ <=> 2 H+ + NADH + phenylacetate  (cytosol)
   Genes: Soil531|Soil531.peg.3491

1962. MNXR95742_c
   H2O + phenylacetaldehyde + NADP+ <=> H+ + phenylacetate + NADPH  (cytosol)
   Genes: Soil531|Soil531.peg.985

1963. MNXR140180_c
   2 Cellobiose + H2O => 2 D-glucopyranose  (cytosol)
   Genes: Soil531|Soil531.peg.4734 or Soil531|Soil531.peg.4268

1964. MNXR101898_c
   NADPH + NAD+ => NADH + NADP+  (cytosol)
   Genes: Soil531|Soil531.peg.5259 or Soil531|Soil531.peg.3692 or Soil531|Soil531.peg.2509 or Soil531|Soil531.peg.4643

1965. MNXR95958_c
   H+ + Pretyrosine => CO2 + H2O + L-Phenylalanine  (cytosol)
   Genes: Soil531|Soil531.peg.4692 or Soil531|Soil531.peg.3595 or Soil531|Soil531.peg.3479 or Soil531|Soil531.peg.4606 or Soil531|Soil531.peg.2386

1966. MNXR126077_c
   H2O + NAD+ + L-Phenylalanine => H+ + NADH + 2 Ammonium + 3-phenyl-2-oxopropanoate  (cytosol)
   Genes: Soil531|Soil531.peg.2720

1967. MNXR106658_c
   Pretyrosine + NAD+ => NADH + CO2 + L-Tyrosine  (cytosol)
   Genes: Soil531|Soil531.peg.2135

1968. MNXR96224_c
   CoA + 4-Hydroxybenzoate + ATP => Diphosphate + AMP + 4 hydroxybenoyl CoA  (cytosol)
   Genes: Soil531|Soil531.peg.1957 or Soil531|Soil531.peg.144 or Soil531|Soil531.peg.5239

1969. MNXR105261_c
   NADP+ + xylitol <=> H+ + D-Xylopyranose + NADPH  (cytosol)
   Genes: Soil531|Soil531.peg.4348

1970. MNXR115812_c
   D-Xylopyranose + NAD+ => H+ + NADH + D-xylono-1,5-lactone  (cytosol)
   Genes: Soil531|Soil531.peg.216

1971. MNXR105257_c
   D-Xylopyranose + NADP+ <=> H+ + D-xylono-1,5-lactone + NADPH  (cytosol)
   Genes: Soil531|Soil531.peg.4917 or Soil531|Soil531.peg.4225 or Soil531|Soil531.peg.4366 or Soil531|Soil531.peg.5390 or Soil531|Soil531.peg.1812

1972. MNXR139053_c
   2-amino-2-deoxy-D-gluconate <=> 2 Ammonium + 2-Dehydro-3-deoxy-D-gluconate  (cytosol)
   Genes: Soil531|Soil531.peg.5759

1973. MNXR138209_c
   ATP + 2-Dehydro-3-deoxy-D-gluconate => H+ + 2-Dehydro-3-deoxy-D-gluconate 6-phosphate + ADP  (cytosol)
   Genes: Soil531|Soil531.peg.2882

1974. MNXR122009_c
   n 1-4-alpha-D-Glucan => n Starch  (cytosol)
   Genes: Soil531|Soil531.peg.318 or Soil531|Soil531.peg.5436 or Soil531|Soil531.peg.5337 or Soil531|Soil531.peg.5085 or Soil531|Soil531.peg.1574 or Soil531|Soil531.peg.3607

1975. MNXR139130_c
   H2O + (4-hydroxyphenyl)acetaldehyde + NAD+ => 2 H+ + NADH + 4 Hydroxyphenylacetate  (cytosol)
   Genes: Soil531|Soil531.peg.2135

1976. MNXR139131_c
   H2O + (4-hydroxyphenyl)acetaldehyde + NADP+ <=> H+ + 4 Hydroxyphenylacetate + NADPH  (cytosol)
   Genes: Soil531|Soil531.peg.2999

1977. MNXR97140_c
   N acetyl LL 2 6 diaminopimelate + H2O => Acetate + LL-2,6-Diaminoheptanedioate  (cytosol)
   Genes: Soil531|Soil531.peg.3491

1978. MNXR99215_c
   2 H+ + NADH + FAD => FADH2 + NAD+  (cytosol)
   Genes: Soil531|Soil531.peg.2577

1979. MNXR114151_c
   AMP + Phosphate => Adenine + alpha-D-ribose 1,5-bisphosphate  (cytosol)
   Genes: Soil531|Soil531.peg.861

1980. MNXR114152_c
   CMP + Phosphate => Cytosine + alpha-D-ribose 1,5-bisphosphate  (cytosol)
   Genes: Soil531|Soil531.peg.861

1981. MNXR108448_c
   H+ + NADH + phylloquinone <=> phylloquinol + NAD+  (cytosol)
   Genes: Soil531|Soil531.peg.1975 or Soil531|Soil531.peg.4847 or Soil531|Soil531.peg.1394 or Soil531|Soil531.peg.1092

1982. MNXR109194_c
   H2O + 3-Methoxy-4-hydroxyphenylacetaldehyde + NAD+ <=> H+ + NADH + homovanillate  (cytosol)
   Genes: Soil531|Soil531.peg.207 or Soil531|Soil531.peg.1457

1983. MNXR109195_c
   H2O + 3-Methoxy-4-hydroxyphenylacetaldehyde + NADP+ <=> H+ + homovanillate + NADPH  (cytosol)
   Genes: Soil531|Soil531.peg.207 or Soil531|Soil531.peg.1457

1984. MNXR139578_c
   2 H+ + 2,4,6-trinitrotoluene + 2 NADPH <=> 4-hydroxylamino-2,6-dinitrotoluene + H2O + 2 NADP+  (cytosol)
   Genes: Soil531|Soil531.peg.5448 or Soil531|Soil531.peg.1200 or Soil531|Soil531.peg.3629 or Soil531|Soil531.peg.1055

1985. MNXR139579_c
   2 H+ + 2 NADH + 2,4,6-trinitrotoluene <=> 4-hydroxylamino-2,6-dinitrotoluene + H2O + 2 NAD+  (cytosol)
   Genes: Soil531|Soil531.peg.5448 or Soil531|Soil531.peg.1200 or Soil531|Soil531.peg.3629 or Soil531|Soil531.peg.1055

1986. MNXR132760_c
   xylitol + NAD+ <=> H+ + NADH + D-Xylose  (cytosol)
   Genes: Soil531|Soil531.peg.426

1987. MNXR113736_c
   dihomocitrate <=> (-)threo-iso(homo)2citrate  (cytosol)
   Genes: Soil531|Soil531.peg.2759

1988. MNXR96661_c
   H2O + cis-(Homo)2-aconitate <=> (-)threo-iso(homo)2citrate  (cytosol)
   Genes: Soil531|Soil531.peg.2759

1989. MNXR104018_c
   dihomocitrate <=> H2O + cis-(Homo)2-aconitate  (cytosol)
   Genes: Soil531|Soil531.peg.2759

1990. MNXR113737_c
   trihomocitrate <=> (-)threo-iso(homo)3citrate  (cytosol)
   Genes: Soil531|Soil531.peg.2759

1991. MNXR113738_c
   H2O + cis-(Homo)3-aconitate <=> (-)threo-iso(homo)3citrate  (cytosol)
   Genes: Soil531|Soil531.peg.4884

1992. MNXR104019_c
   trihomocitrate <=> H2O + cis-(Homo)3-aconitate  (cytosol)
   Genes: Soil531|Soil531.peg.2759

1993. MNXR139818_c
   NADP+ + L-Rhamnose <=> H+ + L-rhamnono-1,4-lactone + NADPH  (cytosol)
   Genes: Soil531|Soil531.peg.1957 or Soil531|Soil531.peg.144 or Soil531|Soil531.peg.5239

1994. MNXR139832_c
   NAD+ + L-Rhamnose <=> H+ + NADH + L-rhamnono-1,4-lactone  (cytosol)
   Genes: Soil531|Soil531.peg.2508 or Soil531|Soil531.peg.4641 or Soil531|Soil531.peg.3690 or Soil531|Soil531.peg.2507 or Soil531|Soil531.peg.5257

1995. MNXR114229_c
   (4R)-(-)-ipsdienol + NAD+ <=> H+ + NADH + ipsdienone  (cytosol)
   Genes: Soil531|Soil531.peg.4596

1996. MNXR114230_c
   (4R)-(-)-ipsdienol + NADP+ <=> H+ + ipsdienone + NADPH  (cytosol)
   Genes: Soil531|Soil531.peg.3970

1997. MNXR114470_c
   2 Cellobiose + Protein N(pi)-phospho-L-histidine => a [protein]-L-histidine + cellobiose 6 phoshate  (cytosol)
   Genes: Soil531|Soil531.peg.1359

1998. MNXR96758_c
   H2O + cellobiose 6 phoshate => D-Glucose 6-phosphate + D-Glucose  (cytosol)
   Genes: Soil531|Soil531.peg.291

1999. MNXR121181_c
   (8S)-3',8-Cyclo-7,8-dihydroguanosine 5'-triphosphate + H2O <=> Diphosphate + cyclic pyranopterin monophosphate hydrate  (cytosol)
   Genes: Soil531|Soil531.peg.2960

2000. R12059_c
   ATP + Pyridinium-3,5-biscarboxylic acid mononucleotide <=> Diphosphate + 5-Carboxy-1-(5-O-phospho-beta-D-ribofuranosyl)pyridin-1-ium-3-carbonyl adenylate  (cytosol)
   Genes: Soil531|Soil531.peg.1513

2001. R12174_c
   H+ + NADH + (6E)-8-oxogeranial <=> cis-trans-Nepetalactol + NAD+  (cytosol)
   Genes: Soil531|Soil531.peg.4596

2002. R12175_c
   H+ + (6E)-8-oxogeranial + NADPH <=> cis-trans-Nepetalactol + NADP+  (cytosol)
   Genes: Soil531|Soil531.peg.4177

2003. MNXR99140_c
   H2O + Octanoyl-CoA (n-C8:0CoA) => H+ + CoA + Octanoate (n-C8:0)  (cytosol)
   Genes: Soil531|Soil531.peg.3110 or Soil531|Soil531.peg.3504 or Soil531|Soil531.peg.532

2004. MNXR99205_c
   CoA + ATP + Octanoate (n-C8:0) => Diphosphate + AMP + Octanoyl-CoA (n-C8:0CoA)  (cytosol)
   Genes: Soil531|Soil531.peg.438

2005. MNXR118568_c
   H+ + Octanoyl-CoA (n-C8:0CoA) + an oxidized electron-transfer flavoprotein => Trans-Oct-2-enoyl-CoA + a reduced electron-transfer flavoprotein  (cytosol)
   Genes: Soil531|Soil531.peg.691

2006. MNXR138475_c
   H2O + GDP-D-mannose => 2 H+ + GMP + D-Mannose 1-phosphate  (cytosol)
   Genes: Soil531|Soil531.peg.3003

2007. MNXR138572_c
   H+ + GTP + D-Mannose 1-phosphate => Diphosphate + GDP-D-mannose  (cytosol)

2008. MNXR138046_c
   D-Mannose + ATP => H+ + ADP + D-Mannose 6-phosphate  (cytosol)
   Genes: Soil531|Soil531.peg.151 or Soil531|Soil531.peg.4454 or Soil531|Soil531.peg.5434

2009. MNXR138622_c
   H2O + D-Mannose 6-phosphate => D-Mannose + Phosphate  (cytosol)
   Genes: Soil531|Soil531.peg.240 or Soil531|Soil531.peg.2939 or (Soil531|Soil531.peg.2595 and Soil531|Soil531.peg.2596)

2010. MNXR102438_c
   O2 + Pyridoxine 5'-phosphate => Pyridoxal 5'-phosphate + Hydrogen peroxide  (cytosol)
   Genes: Soil531|Soil531.peg.33 or Soil531|Soil531.peg.3447 or Soil531|Soil531.peg.4636

2011. MNXR102440_c
   H2O + Pyridoxine 5'-phosphate => Pyridoxine + Phosphate  (cytosol)
   Genes: Soil531|Soil531.peg.4218 or Soil531|Soil531.peg.4219 or Soil531|Soil531.peg.5920

2012. MNXR103362_c
   ATP + Pyridoxine => H+ + Pyridoxine 5'-phosphate + ADP  (cytosol)
   Genes: Soil531|Soil531.peg.245

2013. MNXR103363_c
   O2 + Pyridoxine => Hydrogen peroxide + Pyridoxal  (cytosol)

2014. MNXR103444_c
   NADH + 2 Rubredoxin oxidized => H+ + 2 Rubredoxin reduced + NAD+  (cytosol)
   Genes: Soil531|Soil531.peg.2936

2015. MNXR104082_c
   4 H+ + 4 Rubredoxin reduced + O2 => 4 Rubredoxin oxidized + 2 H2O  (cytosol)
   Genes: Soil531|Soil531.peg.3257 or Soil531|Soil531.peg.4336

2016. MNXR95024_c
   H2O + 4 Phosphonooxy threonine => 4 Hydroxy L threonine + Phosphate  (cytosol)
   Genes: Soil531|Soil531.peg.672 or Soil531|Soil531.peg.5843 or Soil531|Soil531.peg.5173

2017. MNXR95023_c
   4 Hydroxy L threonine + ATP => H+ + ADP + 4 Phosphonooxy threonine  (cytosol)
   Genes: Soil531|Soil531.peg.1470

2018. MNXR115291_c
   a [protein] (L-serine/L-threonine) phosphate + H2O => a [protein] Ser/Thr + Phosphate  (cytosol)
   Genes: Soil531|Soil531.peg.396 or Soil531|Soil531.peg.866

2019. MNXR116161_c
   a [protein] Ser/Thr + ATP => H+ + a [protein] (L-serine/L-threonine) phosphate + ADP  (cytosol)
   Genes: Soil531|Soil531.peg.4392

2020. MNXR118282_c
   H+ + Phosphate + a [pyruvate,phosphate dikinase]-phospho-L-threonine => Diphosphate + a [pyruvate,phosphate dikinase]-L-threonine  (cytosol)
   Genes: Soil531|Soil531.peg.924 or Soil531|Soil531.peg.2609

2021. MNXR118283_c
   ADP + a [pyruvate,phosphate dikinase]-L-threonine => H+ + AMP + a [pyruvate,phosphate dikinase]-phospho-L-threonine  (cytosol)
   Genes: Soil531|Soil531.peg.869 or Soil531|Soil531.peg.629

2022. MNXR122956_c
   H+ + Malonate-Decarboxylases-Malonyl-Form => CO2 + Malonate-Decarboxylases-Acetyl-Form  (cytosol)
   Genes: Soil531|Soil531.peg.4793

2023. MNXR122955_c
   Malonate + Malonate-Decarboxylases-Acetyl-Form => Acetate + Malonate-Decarboxylases-Malonyl-Form  (cytosol)
   Genes: Soil531|Soil531.peg.4473

2024. MNXR107199_c
   H+ + androst-4-ene-3,17-dione + NADPH => testosterone + NADP+  (cytosol)
   Genes: Soil531|Soil531.peg.1812 or Soil531|Soil531.peg.1820 or Soil531|Soil531.peg.4225 or Soil531|Soil531.peg.4366 or Soil531|Soil531.peg.4917 or Soil531|Soil531.peg.5390

2025. MNXR107197_c
   testosterone + NAD+ <=> H+ + NADH + androst-4-ene-3,17-dione  (cytosol)
   Genes: Soil531|Soil531.peg.2319

2026. MNXR107388_c
   streptomycin + ATP => H+ + streptomycin 6-phosphate + ADP  (cytosol)
   Genes: Soil531|Soil531.peg.4808

2027. MNXR107391_c
   H2O + streptomycin 6-phosphate => streptomycin + Phosphate  (cytosol)
   Genes: Soil531|Soil531.peg.5686 or Soil531|Soil531.peg.2798 or Soil531|Soil531.peg.432

2028. MNXR107719_c
   NADP+ + dTDP-L-pneumose <=> H+ + dTDP-4-dehydro-beta-L-rhamnose + NADPH  (cytosol)
   Genes: Soil531|Soil531.peg.650

2029. MNXR113555_c
   H+ + NADH + dTDP-4-dehydro-beta-L-rhamnose => dTDP-L-pneumose + NAD+  (cytosol)
   Genes: Soil531|Soil531.peg.3207